One subsystem of 338188.169 (emmamglass/ProbioticsAndWomensHealth), a genome-scale metabolic model of Bacteroides finegoldii: 14 reactions and 21 genes.
The model file names no subsystems; reactions are grouped by the subsystem or pathway that their identifiers have in BiGG, VMH, KEGG or MetaCyc, so a group may be only a fragment of its pathway.
The model names genes by KEGG entries, such as siu:SII_1439. These are probably homologs, not this organism's own genes.

- N-Succinyl-L-2,6-diaminopimelate + H2O <=> Succinate + LL-2,6-Diaminopimelate in the cytosol. N-Succinyl-LL-2,6-diaminoheptanedioate amidohydrolase (EC 3.5.1.18), encoded by siu:SII_1439 or lsp:Bsph_1810.
- LL-2,6-Diaminopimelate <=> meso-2,6-Diaminopimelate in the cytosol. DAPE (EC 5.1.1.7), encoded by bxy:BXY_01120.
- meso-2,6-Diaminopimelate + UDP-N-acetylmuramoyl-L-alanyl-D-glutamate + ATP => UDP-N-acetylmuramoyl-L-alanyl-D-gamma-glutamyl-meso-2-6-diaminopimelate + ADP + Phosphate + H+ in the cytosol. Udp-N-Acetylmuramoyl-L-Alanyl-D-Glutamate:(L)-Meso-2,6-Diaminoheptanedioate Gamma-Ligase (Adp-Forming) (EC 6.3.2.13), encoded by boa:Bovatus_03587 or smur:BWP33_05770.
- Ala-Ala + UDP-N-acetylmuramoyl-L-alanyl-D-gamma-glutamyl-meso-2-6-diaminopimelate + ATP <=> UDP-N-acetylmuramoyl-L-alanyl-D-glutamyl-6-carboxy-L-lysyl-D-alanyl- D-alanine + ADP + Phosphate + H+ in the cytosol. UDP-N-acetylmuramoyl-L-alanyl-D-glutamyl-meso-2,6-diaminopimeloyl-D-alanyl-D-alanine synthetase (EC 6.3.2.10, 6.3.2.15), encoded by boa:Bovatus_03769 or hmo:HM1_1592 or dsf:UWK_01734 or net:Neut_0908 or mmc:Mmcs_4665.
- H2O + NADP + meso-2,6-Diaminopimelate <=> L-2-Amino-6-oxopimelate + NADPH + NH3 + H+ in the cytosol. meso-2,6-diaminoheptanedioate:NADP+ oxidoreductase (deaminating) (EC 1.4.1.16), encoded by boa:Bovatus_02055.
- H+ + meso-2,6-Diaminopimelate => CO2 + L-Lysine in the cytosol. DAP-decarboxylase (EC 4.1.1.20), encoded by caer:CSV91_01285 or boa:Bovatus_01408.
- Saccharopine + H2O + NAD <=> L-Lysine + NADH + 2-Oxoglutarate + H+ in the cytosol. N6-(L-1,3-Dicarboxypropyl)-L-Lysine:Nad+ Oxidoreductase (L-Lysine-Forming) (EC 1.5.1.7), encoded by boa:Bovatus_04800.
- 2-Oxoglutarate + N-Succinyl-L-2,6-diaminopimelate <=> N-Succinyl-L-2-amino-6-oxopimelate + L-Glutamate in the cytosol. N-Succinyl-L-2,6-Diaminoheptanedioate:2-Oxoglutarate Amino-Transferase (EC 2.6.1.17), encoded by bcac:CGC64_05690.
- L-2-Aminoadipate + 2-Oxoglutarate <=> 2-Oxoadipate + L-Glutamate in the cytosol. 2-Aminoadipic Aminotransferase (EC 2.6.1.39), encoded by scd:Spica_0930.
- H2O + Succinyl-CoA + tetrahydrodipicolinate <=> N-Succinyl-L-2-amino-6-oxopimelate + CoA in the cytosol. Succinyl-Coa:2,3,4,5-Tetrahydropyridine-2,6-Dicarboxylate N-Succinyltransferase (EC 2.3.1.117), no gene assigned.
- 2-Oxoglutarate + LL-2,6-Diaminopimelate => H2O + L-Glutamate + H+ + tetrahydrodipicolinate in the cytosol. Ll-Dap Aminotransferase (EC 2.6.1.83), encoded by bcae:A4V03_10180 or boa:Bovatus_04052.
- tetrahydrodipicolinate + NAD <=> Dihydrodipicolinate + NADH + H+ in the cytosol. (S)-2,3,4,5-tetrahydropyridine-2,6-dicarboxylate:NAD(P)+ oxidoreductase (EC 1.3.1.26), encoded by bxy:BXY_25810.
- NADP + tetrahydrodipicolinate <=> NADPH + H+ + Dihydrodipicolinate in the cytosol. (S)-2,3,4,5-tetrahydropyridine-2,6-dicarboxylate:NAD(P)+ oxidoreductase (EC 1.3.1.26), encoded by bxy:BXY_25810.
- H2O + Acetyl-CoA + tetrahydrodipicolinate <=> L-2-Acetamido-6-oxopimelate + CoA in the cytosol. Acetyl-CoA:L-2,3,4,5-tetrahydrodipicolinate N2-acetyltransferase (EC 2.3.1.89), encoded by ppm:PPSC2_17475 or fri:FraEuI1c_6084.

Genes: boa:Bovatus_03769, hmo:HM1_1592, dsf:UWK_01734, net:Neut_0908, mmc:Mmcs_4665, boa:Bovatus_03587, smur:BWP33_05770, siu:SII_1439, lsp:Bsph_1810, boa:Bovatus_02055, boa:Bovatus_04800, caer:CSV91_01285, boa:Bovatus_01408, bxy:BXY_01120, bcac:CGC64_05690, bxy:BXY_25810, ppm:PPSC2_17475, fri:FraEuI1c_6084, bcae:A4V03_10180, boa:Bovatus_04052, scd:Spica_0930

Subsystem: Lysine biosynthesis